The Consensus Genome-Scale Metabolic Model of Yeast (hongzhonglu/digital_cell_course): Fatty acid biosynthesis
Organism: Saccharomyces cerevisiae S288C
7 reactions and 9 genes.

reaction | equation | compartment | EC | gene rule | PMID
r_0099: acetyl-CoA ACP transacylase | acetyl-CoA + ACP1 <=> acetyl-ACP + CoA | mitochondrion | - | ACP1 [YKL192C] | 15387819
r_0109: acetyl-CoA carboxylase, reaction | acetyl-CoA + ATP + bicarbonate => ADP + H+ + malonyl-CoA + phosphate | cytoplasm | 6.3.4.14 | BPL1 [YDL141W] and ACC1 [YNR016C] | -
r_2140: fatty-acyl-CoA synthase (n-C16:0CoA) | acetyl-CoA + 21 H+ + 7 malonyl-CoA + 14 NADPH => 7 CO2 + 7 CoA + 7 H2O + 14 NADP(+) + palmitoyl-CoA | cytoplasm | 2.3.1.86 | FAS1 [YKL182W] and FAS2 [YPL231W] | 22345606
r_2141: fatty-acyl-CoA synthase (n-C18:0CoA) | acetyl-CoA + 24 H+ + 8 malonyl-CoA + 16 NADPH => 8 CO2 + 8 CoA + 8 H2O + 16 NADP(+) + stearoyl-CoA | cytoplasm | 2.3.1.86 | FAS1 [YKL182W] and FAS2 [YPL231W] | 22345606
r_0721: malonyl-CoA-ACP transacylase | malonyl-CoA + ACP1 <=> carboxyacetyl-ACP + CoA | mitochondrion | 2.3.1.39 | ACP1 [YKL192C] and MCT1 [YOR221C] | 15387819
r_2197: fatty-acid--CoA ligase (hexadecenoate), ER membrane | CoA + ATP + palmitoleate <=> palmitoleoyl-CoA(4-) + AMP + diphosphate | endoplasmic reticulum membrane | 6.2.1.3 | FAA4 [YMR246W] or FAA1 [YOR317W] | 22345606
r_2207: fatty-acid--CoA ligase (octadecanoate), peroxisome | ATP + CoA + stearate <=> AMP + diphosphate + stearoyl-CoA | peroxisome | 6.2.1.3 | FAA2 [YER015W] | 22345606